# De Novo Triacylglycerol Biosynthesis TG(10:0/i-20:0/i-17:0) (SMP0159008)

Organism: Bos taurus
Category: Metabolite Pathway / Metabolic
Propagated by homology from SMP0032316

## Description
A triglyceride (TG, triacylglycerol, TAG, or triacylglyceride) is an ester derived from glycerol and three fatty acids. Triglycerides are the main constituents of body fat in humans and other animals, as well as vegetable fat. They are also present in the blood to enable the bidirectional transference of adipose fat and blood glucose from the liver, and are a major component of human skin oils. (Wikipedia) De novo biosynthesis of triglycerides is also known as the phosphatidic acid pathway, and it is mainly associated with the liver and adipose tissue. All membrane-localized enzymes are coloured dark green in the image. First, dihydroxyacetone phosphate (or glycerone phosphate) from glycolysis is used by the cytosolic enzyme glycerol-3-phosphate dehydrogenase [NAD(+)] to synthesize sn-glycerol 3-phosphate. Second, the mitochondrial outer membrane enzyme glycerol-3-phosphate acyltransferase esterifies an acyl-group to the sn-1 position of sn-glycerol 3-phosphate to form 1-acyl-sn-glycerol 3-phosphate (lysophosphatidic acid or LPA). The next three steps are localized to the endoplasmic reticulum membrane. The enzyme 1-acyl-sn-glycerol-3-phosphate acyltransferase converts LPA into phosphatidic acid (1,2-diacyl-sn-glycerol 3-phosphate) by esterifying an acyl-group to the sn-2 position of the glycerol backbone. Next, magnesium-dependent phosphatidate phosphatase catalyzes the conversion of phosphatidic acid into diacylglycerol. Last, the enzyme diacylglycerol O-acyltransferase synthesizes triacylglycerol from diacylglycerol and a fatty acyl-CoA.

## Proteins
Glycerol-3-phosphate dehydrogenase [NAD(+)], cytoplasmic (GPD1, Q5EA88)

## Metabolites
Coenzyme A; Decanoyl-CoA; DG(10:0/i-20:0/0:0); Dihydroxyacetone phosphate; Glycerol 3-phosphate; Hydrogen Ion; Isoeicosanoyl-CoA; Isoheptadecanoyl-CoA; LysoPA(10:0/0:0); NAD; NADH; PA(10:0/i-20:0); Phosphate; TG(10:0/i-20:0/i-17:0); Water

## Reactions among these elements
1. Dihydroxyacetone phosphate + NADH => Glycerol 3-phosphate + NAD; enzyme: Glycerol-3-phosphate dehydrogenase [NAD(+)], cytoplasmic (GPD1)
2. Decanoyl-CoA + Glycerol 3-phosphate => Coenzyme A + LysoPA(10:0/0:0); enzyme: Glycerol-3-phosphate acyltransferase (GNPAT), glycerol-3-phosphate acyltransferase
3. LysoPA(10:0/0:0) + Isoeicosanoyl-CoA => Coenzyme A + PA(10:0/i-20:0); enzyme: 1-Acyl-sn-glycerol-3-phosphate acyltransferase (AGPAT1)
4. PA(10:0/i-20:0) + Water => DG(10:0/i-20:0/0:0) + Phosphate; enzyme: Phosphatidate phosphatase
5. DG(10:0/i-20:0/0:0) + Isoheptadecanoyl-CoA => TG(10:0/i-20:0/i-17:0) + Coenzyme A; enzyme: Diacylglycerol O-acyltransferase

## References
PMID 16305752, PMID 16276094, PMID 11860120, PMID 19393038, PMID 11827942, PMID 12077321